Genome-scale model of Yarrowia lipolytica W29 (yhong075-sketch/iyali26_gem): Fructose and mannose metabolism
Organism: Yarrowia lipolytica
12 reactions and 11 genes.

1. D-fructose 1-phosphate D-glyceraldehyde-3-phosphate-lyase, EC 4.1.2.13, 4.1.2.19
   D-fructose 1-phosphate <=> D-glyceraldehyde + dihydroxyacetone phosphate + 2 H+_p+1  (cytoplasm)
   Genes: COBRAProtein267 [YALI1E30886g]
   MetaNetX MNXR191073

2. fructose-2,6-bisphosphate 2-phosphatase, EC 3.1.3.46
   H2O + beta-D-fructose 2,6-bisphosphate + 2 H+_p+1 => phosphate + D-fructose 6-phosphate  (cytoplasm)
   Genes: YALI1_E20885g [YALI1E20885g]
   Rhea 17289, 17290; KEGG R00763, R02731; MetaNetX MNXR147048

3. 6-phosphofructo-2-kinase, EC 2.7.1.105
   ATP + D-fructose 6-phosphate => 2 H+_p+1 + ADP + beta-D-fructose 2,6-bisphosphate  (cytoplasm)
   Genes: YALI1_F35542g [YALI1F35542g] or YALI1_D26610g [YALI1D26610g]
   Rhea 15653, 15654; KEGG R02732, R13202; MetaNetX MNXR145944

4. mannose-6-phosphate isomerase, EC 5.3.1.8
   D-mannose 6-phosphate <=> D-fructose 6-phosphate + 2 H+_p+1  (cytoplasm)
   Genes: YALI1_B23834g [YALI1B23834g]
   Rhea 12356, 12357; KEGG R00772, R01819; MetaNetX MNXR191977

5. mannitol dehydrogenase, EC 1.1.1.138
   NADP(+)_C21H28N7O17P3 + D-mannitol <=> H+_p+1 + NADPH + D-fructose  (cytoplasm)
   Genes: COBRAProtein951 [YALI1B21134g]
   Rhea 16765, 16766; KEGG R00870; MetaNetX MNXR197808

6. hexokinase (D-fructose:ATP), EC 2.7.1.1, 2.7.1.4
   ATP + D-fructose => 2 H+_p+1 + ADP + D-fructose 6-phosphate  (cytoplasm)
   Genes: COBRAProtein414 [YALI1B29133g]
   KEGG R03920; MetaNetX MNXR145194

7. D-sorbitol dehydrogenase (D-fructose producing), EC 1.1.1.14
   NAD + D-glucitol => NADH + D-fructose  (cytoplasm)
   Genes: COBRAProtein140 [YALI1E15452g]

8. hexokinase (D-mannose:ATP), EC 2.7.1.1, 2.7.1.2, 2.7.1.4, 2.7.1.60, 2.7.1.55, 2.7.1.7
   ATP + D-mannose => ADP + D-mannose 6-phosphate  (cytoplasm)
   Genes: COBRAProtein414 [YALI1B29133g]
   Rhea 11028, 11029; KEGG R01326; MetaNetX MNXR152967

9. phosphomannomutase, EC 5.4.2.8
   D-mannose 1-phosphate <=> D-mannose 6-phosphate  (cytoplasm)
   Genes: YALI1_D16290g [YALI1D16290g]
   Rhea 11140, 11141; KEGG R01818; MetaNetX MNXR145703

10. L-sorbitol dehydrogenase (L-sorbose-producing), EC 1.1.1.289
   NAD + L-glucitol => NADH + L-sorbose  (cytoplasm)
   Genes: COBRAProtein140 [YALI1E15452g]
   MetaNetX MNXR146386

11. mannose-1-phosphate guanylyltransferase, EC 2.7.7.13
   GTP + D-mannose 1-phosphate => 2 H+_p+1 + diphosphate + GDP-alpha-D-mannose  (cytoplasm)
   Genes: COBRAProtein485 [YALI1C08702g] or COBRAProtein486 [YALI1E18171g]
   MetaNetX MNXR145509

12. Dihydroxyacetone kinase, EC 2.7.1.29
   ATP + Dihydroxy-Acetone => 2 H+_p+1 + ADP + dihydroxyacetone phosphate  (cytoplasm)
   Rhea 15773, 15774; KEGG R01011; MetaNetX MNXR97361